One subsystem of SRR9220747.asm1 (Gibbons-Lab/2021_microbiome_course_data), a genome-scale metabolic model of an organism or community that the file does not name: 6 reactions and 3 genes.
The model file names no subsystems; reactions are grouped by the subsystem or pathway that their identifiers have in BiGG, VMH, KEGG or MetaCyc, so a group may be only a fragment of its pathway.

1. Adenosylcobinamide-phosphate synthase, EC 6.3.1.10
   Adenosyl-cobyric acid + 1-Aminopropan-2-ol + ATP => Adenosyl cobinamide + ADP + H+ + Phosphate  (cytosol)
   Genes: k141_23_24

2. Adenosylcobinamide-phosphate synthase, EC 6.3.1.10
   Adenosyl-cobyric acid + D-1-Aminopropan-2-ol O-phosphate + ATP => Adenosyl cobinamide phosphate + ADP + H+ + Phosphate  (cytosol)
   Genes: k141_23_24

3. Hydroxymethylpyrimidine kinase (CTP)
   4-Amino-5-hydroxymethyl-2-methylpyrimidine + CTP => 4-Amino-2-methyl-5-phosphomethylpyrimidine + CDP + H+  (cytosol)
   Genes: k141_22_26

4. Hydroxymethylpyrimidine kinase (UTP)
   4-Amino-5-hydroxymethyl-2-methylpyrimidine + UTP => 4-Amino-2-methyl-5-phosphomethylpyrimidine + H+ + UDP  (cytosol)
   Genes: k141_22_26

5. Hydroxymethylpyrimidine kinase (GTP)
   4-Amino-5-hydroxymethyl-2-methylpyrimidine + GTP => 4-Amino-2-methyl-5-phosphomethylpyrimidine + GDP + H+  (cytosol)
   Genes: k141_22_26

6. Phosphopantothenate-cysteine ligase, EC 6.3.2.5
   D-4'-Phosphopantothenate + CTP + L-Cysteine => N-((R)-4-Phosphopantothenoyl)-L-cysteine + CDP + H+ + Phosphate  (cytosol)
   Genes: k141_33_8

Genes: k141_23_24, k141_22_26, k141_33_8

Subsystem: Vitamins and Cofactor Biosynthesis